Cell Envelope Biosynthesis in Eremococcus coleocola DSM 15696
Subsystem of EMBL GEMs Eremococcus coleocola DSM 15696, a genome-scale metabolic model of Eremococcus coleocola DSM 15696. It holds 79 reactions and 24 genes.
The model file names no subsystems; reactions are grouped by the subsystem or pathway that their identifiers have in BiGG, VMH, KEGG or MetaCyc, so a group may be only a fragment of its pathway.

1. 3-hydroxyacyl-[acyl-carrier-protein] dehydratase (n-C6:0) (3HAD60), EC 4.2.1.59
   (R)-3-Hydroxyhexanoyl-[acyl-carrier protein] -> H2O + Trans-Hex-2-enoyl-[acyl-carrier protein]  (cytosol)

2. Enoyl-[acyl-carrier-protein] reductase (NADH) (n-C6:0) (EAR60x), EC 2.3.1.-
   H+ + Nicotinamide adenine dinucleotide - reduced + Trans-Hex-2-enoyl-[acyl-carrier protein] -> Hexanoyl-ACP (n-C6:0ACP) + Nicotinamide adenine dinucleotide  (cytosol)
   Genes: WP_028125861.1

3. 3-oxoacyl-[acyl-carrier-protein] synthase (n-C8:0) (3OAS80), EC 2.3.1.86
   H+ + Hexanoyl-ACP (n-C6:0ACP) + Malonyl-[acyl-carrier protein] -> 3-Oxooctanoyl-[acyl-carrier protein] + Acyl carrier protein + CO2  (cytosol)

4. 3-oxoacyl-[acyl-carrier-protein] reductase (n-C8:0) (3OAR80), EC 2.3.1.86
   3-Oxooctanoyl-[acyl-carrier protein] + H+ + Nicotinamide adenine dinucleotide phosphate - reduced <-> (R)-3-Hydroxyoctanoyl-[acyl-carrier protein] + Nicotinamide adenine dinucleotide phosphate  (cytosol)
   Genes: WP_028125274.1

5. 3-hydroxyacyl-[acyl-carrier-protein] dehydratase (n-C8:0) (3HAD80), EC 4.2.1.59
   (R)-3-Hydroxyoctanoyl-[acyl-carrier protein] -> H2O + Trans-Oct-2-enoyl-[acyl-carrier protein]  (cytosol)

6. Enoyl-[acyl-carrier-protein] reductase (NADH) (n-C8:0) (EAR80x), EC 2.3.1.-
   H+ + Nicotinamide adenine dinucleotide - reduced + Trans-Oct-2-enoyl-[acyl-carrier protein] -> Nicotinamide adenine dinucleotide + Octanoyl-ACP (n-C8:0ACP)  (cytosol)
   Genes: WP_028125861.1

7. 3-oxoacyl-[acyl-carrier-protein] synthase (n-C10:0) (3OAS100), EC 2.3.1.86
   H+ + Malonyl-[acyl-carrier protein] + Octanoyl-ACP (n-C8:0ACP) -> 3-Oxodecanoyl-[acyl-carrier protein] + Acyl carrier protein + CO2  (cytosol)

8. 3-oxoacyl-[acyl-carrier-protein] reductase (n-C10:0) (3OAR100), EC 2.3.1.86
   3-Oxodecanoyl-[acyl-carrier protein] + H+ + Nicotinamide adenine dinucleotide phosphate - reduced <-> (R)-3-Hydroxydecanoyl-[acyl-carrier protein] + Nicotinamide adenine dinucleotide phosphate  (cytosol)
   Genes: WP_028125274.1

9. 3-hydroxyacyl-[acyl-carrier-protein] dehydratase (n-C10:0) (3HAD100), EC 4.2.1.59
   (R)-3-Hydroxydecanoyl-[acyl-carrier protein] -> H2O + Trans-Dec-2-enoyl-[acyl-carrier protein]  (cytosol)

10. Enoyl-[acyl-carrier-protein] reductase (NADH) (n-C10:0) (EAR100x), EC 2.3.1.-
   H+ + Nicotinamide adenine dinucleotide - reduced + Trans-Dec-2-enoyl-[acyl-carrier protein] -> Decanoyl-ACP (n-C10:0ACP) + Nicotinamide adenine dinucleotide  (cytosol)
   Genes: WP_028125861.1

11. 3-oxoacyl-[acyl-carrier-protein] synthase (n-C12:0) (3OAS120), EC 2.3.1.86
   Decanoyl-ACP (n-C10:0ACP) + H+ + Malonyl-[acyl-carrier protein] -> 3-Oxododecanoyl-[acyl-carrier protein] + Acyl carrier protein + CO2  (cytosol)

12. 3-oxoacyl-[acyl-carrier-protein] reductase (n-C12:0) (3OAR120), EC 2.3.1.86
   3-Oxododecanoyl-[acyl-carrier protein] + H+ + Nicotinamide adenine dinucleotide phosphate - reduced <-> (R)-3-Hydroxydodecanoyl-[acyl-carrier protein] + Nicotinamide adenine dinucleotide phosphate  (cytosol)
   Genes: WP_028125274.1

13. 3-hydroxyacyl-[acyl-carrier-protein] dehydratase (n-C12:0) (3HAD120), EC 4.2.1.59
   (R)-3-Hydroxydodecanoyl-[acyl-carrier protein] -> H2O + Trans-Dodec-2-enoyl-[acyl-carrier protein]  (cytosol)

14. Enoyl-[acyl-carrier-protein] reductase (NADH) (n-C12:0) (EAR120x), EC 2.3.1.-
   H+ + Nicotinamide adenine dinucleotide - reduced + Trans-Dodec-2-enoyl-[acyl-carrier protein] -> Dodecanoyl-ACP (n-C12:0ACP) + Nicotinamide adenine dinucleotide  (cytosol)
   Genes: WP_028125861.1

15. 3-oxoacyl-[acyl-carrier-protein] synthase (n-C14:0) (3OAS140), EC 2.3.1.86
   Dodecanoyl-ACP (n-C12:0ACP) + H+ + Malonyl-[acyl-carrier protein] -> 3-Oxotetradecanoyl-[acyl-carrier protein] + Acyl carrier protein + CO2  (cytosol)

16. 3-oxoacyl-[acyl-carrier-protein] reductase (n-C14:0) (3OAR140), EC 2.3.1.86
   3-Oxotetradecanoyl-[acyl-carrier protein] + H+ + Nicotinamide adenine dinucleotide phosphate - reduced <-> (R)-3-Hydroxytetradecanoyl-[acyl-carrier protein] + Nicotinamide adenine dinucleotide phosphate  (cytosol)
   Genes: WP_028125274.1

17. 3-hydroxyacyl-[acyl-carrier-protein] dehydratase (n-C14:0) (3HAD140), EC 4.2.1.59
   (R)-3-Hydroxytetradecanoyl-[acyl-carrier protein] -> H2O + Trans-Tetradec-2-enoyl-[acyl-carrier protein]  (cytosol)

18. Enoyl-[acyl-carrier-protein] reductase (NADH) (n-C14:0) (EAR140x), EC 2.3.1.-
   H+ + Nicotinamide adenine dinucleotide - reduced + Trans-Tetradec-2-enoyl-[acyl-carrier protein] -> Myristoyl-ACP (n-C14:0ACP) + Nicotinamide adenine dinucleotide  (cytosol)
   Genes: WP_028125861.1

19. 3-oxoacyl-[acyl-carrier-protein] synthase (n-C16:0) (3OAS160), EC 2.3.1.86
   H+ + Malonyl-[acyl-carrier protein] + Myristoyl-ACP (n-C14:0ACP) -> 3-Oxohexadecanoyl-[acyl-carrier protein] + Acyl carrier protein + CO2  (cytosol)

20. 3-oxoacyl-[acyl-carrier-protein] reductase (n-C16:0) (3OAR160), EC 2.3.1.86
   3-Oxohexadecanoyl-[acyl-carrier protein] + H+ + Nicotinamide adenine dinucleotide phosphate - reduced <-> R-3-hydroxypalmitoyl-[acyl-carrier protein] + Nicotinamide adenine dinucleotide phosphate  (cytosol)
   Genes: WP_028125274.1

21. 3-hydroxyacyl-[acyl-carrier-protein] dehydratase (n-C16:0) (3HAD160), EC 4.2.1.59
   R-3-hydroxypalmitoyl-[acyl-carrier protein] -> H2O + Trans-Hexadec-2-enoyl-[acyl-carrier protein]  (cytosol)

22. Enoyl-[acyl-carrier-protein] reductase (NADH) (n-C16:0) (EAR160x), EC 1.3.1.9
   H+ + Nicotinamide adenine dinucleotide - reduced + Trans-Hexadec-2-enoyl-[acyl-carrier protein] -> Nicotinamide adenine dinucleotide + Palmitoyl-ACP (n-C16:0ACP)  (cytosol)
   Genes: WP_028125861.1

23. 3-oxoacyl-[acyl-carrier-protein] synthase (n-C18:0) (3OAS180), EC 2.3.1.41
   H+ + Malonyl-[acyl-carrier protein] + Palmitoyl-ACP (n-C16:0ACP) -> 3-Oxooctadecanoyl-[acyl-carrier protein] + Acyl carrier protein + CO2  (cytosol)

24. 3-oxoacyl-[acyl-carrier-protein] reductase (n-C18:0) (3OAR180), EC 1.1.1.100
   3-Oxooctadecanoyl-[acyl-carrier protein] + H+ + Nicotinamide adenine dinucleotide phosphate - reduced <-> (R)-3-Hydroxyoctadecanoyl-[acyl-carrier protein] + Nicotinamide adenine dinucleotide phosphate  (cytosol)
   Genes: WP_028125274.1

25. 3-hydroxyacyl-[acyl-carrier-protein] dehydratase (n-C18:0) (3HAD180), EC 4.2.1.61
   (R)-3-Hydroxyoctadecanoyl-[acyl-carrier protein] -> H2O + Trans-octadec-2-enoyl-[acyl-carrier protein]  (cytosol)

26. Enoyl-[acyl-carrier-protein] reductase (NADH) (n-C18:0) (EAR180x), EC 1.3.1.9
   H+ + Nicotinamide adenine dinucleotide - reduced + Trans-octadec-2-enoyl-[acyl-carrier protein] -> Nicotinamide adenine dinucleotide + Octadecanoyl-ACP (n-C18:0ACP)  (cytosol)
   Genes: WP_028125861.1

27. Acyl-[acyl-carrier-protein] synthetase (n-C14:0) (AACPS1), EC 6.2.1.20
   Acyl carrier protein + ATP + Tetradecanoate (n-C14:0) -> AMP + Myristoyl-ACP (n-C14:0ACP) + Diphosphate  (cytosol)

28. Acyl-[acyl-carrier-protein] synthetase  (n-C14:1) (AACPS2), EC 6.2.1.20
   Acyl carrier protein + ATP + Tetradecenoate (n-C14:1) -> AMP + Diphosphate + Cis-tetradec-7-enoyl-[acyl-carrier protein] (n-C14:1)  (cytosol)

29. 3-oxoacyl-[acyl-carrier-protein] synthase (n-C16:1) (3OAS161), EC 2.3.1.41
   H+ + Malonyl-[acyl-carrier protein] + Cis-tetradec-7-enoyl-[acyl-carrier protein] (n-C14:1) -> 3-oxo-cis-palm-9-eoyl-[acyl-carrier protein] + Acyl carrier protein + CO2  (cytosol)

30. 3-oxoacyl-[acyl-carrier-protein] reductase (n-C16:1) (3OAR161), EC 1.1.1.100
   3-oxo-cis-palm-9-eoyl-[acyl-carrier protein] + H+ + Nicotinamide adenine dinucleotide phosphate - reduced -> (R)-3-hydroxy-cis-palm-9-eoyl-[acyl-carrier protein] + Nicotinamide adenine dinucleotide phosphate  (cytosol)
   Genes: WP_028125274.1

31. 3-hydroxyacyl-[acyl-carrier-protein] dehydratase (n-C16:1) (3HAD161), EC 4.2.1.61
   (R)-3-hydroxy-cis-palm-9-eoyl-[acyl-carrier protein] -> H2O + Trans-3-cis-9-palmitoleoyl-[acyl-carrier protein]  (cytosol)

32. Enoyl-[acyl-carrier-protein] reductase (NADH) (n-C16:1) (EAR161x), EC 1.3.1.9
   H+ + Nicotinamide adenine dinucleotide - reduced + Trans-3-cis-9-palmitoleoyl-[acyl-carrier protein] -> Cis-hexadec-9-enoyl-[acyl-carrier protein] (n-C16:1) + Nicotinamide adenine dinucleotide  (cytosol)
   Genes: WP_028125861.1

33. 3-oxoacyl-[acyl-carrier-protein] synthase (n-C18:1) (3OAS181), EC 2.3.1.179
   H+ + Cis-hexadec-9-enoyl-[acyl-carrier protein] (n-C16:1) + Malonyl-[acyl-carrier protein] -> 3-oxo-cis-vacc-11-enoyl-[acyl-carrier protein] + Acyl carrier protein + CO2  (cytosol)

34. 3-oxoacyl-[acyl-carrier-protein] reductase (n-C18:1) (3OAR181), EC 1.1.1.100
   3-oxo-cis-vacc-11-enoyl-[acyl-carrier protein] + H+ + Nicotinamide adenine dinucleotide phosphate - reduced -> (R)-3-hydroxy-cis-vacc-11-enoyl-[acyl-carrier protein] + Nicotinamide adenine dinucleotide phosphate  (cytosol)
   Genes: WP_028125274.1

35. 3-hydroxyacyl-[acyl-carrier-protein] dehydratase (n-C18:1) (3HAD181), EC 4.2.1.61
   (R)-3-hydroxy-cis-vacc-11-enoyl-[acyl-carrier protein] -> H2O + Trans-3-cis-11-vacceoyl-[acyl-carrier protein]  (cytosol)

36. Enoyl-[acyl-carrier-protein] reductase (NADH) (n-C18:1) (EAR181x), EC 1.3.1.9
   H+ + Nicotinamide adenine dinucleotide - reduced + Trans-3-cis-11-vacceoyl-[acyl-carrier protein] -> Nicotinamide adenine dinucleotide + Cis-octadec-11-enoyl-[acyl-carrier protein] (n-C18:1)  (cytosol)
   Genes: WP_028125861.1

37. Acyl-[acyl-carrier-protein] synthetase  (n-C16:0) (AACPS3), EC 6.2.1.20
   Acyl carrier protein + ATP + Hexadecanoate (n-C16:0) -> AMP + Palmitoyl-ACP (n-C16:0ACP) + Diphosphate  (cytosol)

38. Acyl-[acyl-carrier-protein] synthetase  (n-C16:1) (AACPS4)
   Acyl carrier protein + ATP + Hexadecenoate (n-C16:1) -> AMP + Cis-hexadec-9-enoyl-[acyl-carrier protein] (n-C16:1) + Diphosphate  (cytosol)

39. Acyl-[acyl-carrier-protein] synthetase  (n-C18:1) (AACPS5)
   Acyl carrier protein + ATP + Octadecenoate (n-C18:1) -> AMP + Cis-octadec-11-enoyl-[acyl-carrier protein] (n-C18:1) + Diphosphate  (cytosol)

40. Acyl-[acyl-carrier-protein] synthetase  (n-C18:0) (AACPS6), EC 6.2.1.20
   Acyl carrier protein + ATP + Octadecanoate (n-C18:0) -> AMP + Octadecanoyl-ACP (n-C18:0ACP) + Diphosphate  (cytosol)

41. Acyl-[acyl-carrier-protein] synthetase  (n-C12:0) (AACPS7), EC 6.2.1.
   Acyl carrier protein + ATP + Dodecanoate (n-C12:0) -> AMP + Dodecanoyl-ACP (n-C12:0ACP) + Diphosphate  (cytosol)

42. Fatty-acyl-ACP hydrolase (FA80ACPHi), EC 3.1.2.21
   H2O + Octanoyl-ACP (n-C8:0ACP) -> Acyl carrier protein + H+ + Octanoate (n-C8:0)  (cytosol)

43. D-alanine-D-alanine ligase (reversible) (ALAALAr), EC 6.3.2.4
   2 D-Alanine + ATP <-> ADP + D-Alanyl-D-alanine + H+ + Phosphate  (cytosol)
   Genes: WP_028125143.1

44. UDP-N-acetylmuramoyl-L-alanyl-D-glutamyl-meso-2,6-diaminopimeloyl-D-alanyl-D-alanine synthetase (UGMDDS), EC 6.3.2.10
   D-Alanyl-D-alanine + ATP + UDP-N-acetylmuramoyl-L-alanyl-D-gamma-glutamyl-meso-2,6-diaminopimelate -> ADP + H+ + Phosphate + UDP-N-acetylmuramoyl-L-alanyl-D-glutamyl-meso-2,6-diaminopimeloyl-D-alanyl-D-alanine  (cytosol)
   Genes: WP_028125144.1

45. Phospho-N-acetylmuramoyl-pentapeptide-transferase (meso-2,6-diaminopimelate) (PAPPT3), EC 2.7.8.13
   Undecaprenyl phosphate + UDP-N-acetylmuramoyl-L-alanyl-D-glutamyl-meso-2,6-diaminopimeloyl-D-alanyl-D-alanine -> Undecaprenyl-diphospho-N-acetylmuramoyl-L-alanyl-D-glutamyl-meso-2,6-diaminopimeloyl-D-alanyl-D-alanine + UMP  (cytosol)
   Genes: WP_028125217.1

46. UDP-N-acetylglucosamine-N-acetylmuramyl-(pentapeptide)pyrophosphoryl-undecaprenol N-acetylglucosamine transferase (UAGPT3), EC 2.4.1.227
   UDP-N-acetyl-D-glucosamine + Undecaprenyl-diphospho-N-acetylmuramoyl-L-alanyl-D-glutamyl-meso-2,6-diaminopimeloyl-D-alanyl-D-alanine -> H+ + Undecaprenyl-diphospho-N-acetylmuramoyl-(N-acetylglucosamine)-L-ala-D-glu-meso-2,6-diaminopimeloyl-D-ala-D-ala + UDP  (cytosol)
   Genes: WP_006418327.1

47. Fatty-acid-CoA thioesterase (octadecanoate) (FACOAE180), EC 3.1.2.2
   H2O + Stearoyl-CoA (n-C18:0CoA) -> Coenzyme A + H+ + Octadecanoate (n-C18:0)  (cytosol)

48. Fatty-acid-CoA thioesterase (hexanoate) (FACOAE60)
   H2O + Hexanoyl-CoA (n-C6:0CoA) -> Coenzyme A + H+ + Hexanoate (n-C6:0)  (cytosol)

49. Fatty-acid-CoA ligase (tetradecanoate transport via vectoral Co-A coupling) (FACOAL140t2pp)
   ATP [cytosol] + Coenzyme A [cytosol] + H+ [periplasm] + Tetradecanoate (n-C14:0) [periplasm] -> AMP [cytosol] + H+ [cytosol] + Diphosphate [cytosol] + Tetradecanoyl-CoA (n-C14:0CoA) [cytosol]

50. Fatty-acid-CoA ligase (tetradecenoate transport via vectoral Co-A coupling) (FACOAL141t2pp)
   ATP [cytosol] + Coenzyme A [cytosol] + H+ [periplasm] + Tetradecenoate (n-C14:1) [periplasm] -> AMP [cytosol] + H+ [cytosol] + Diphosphate [cytosol] + Tetradecenoyl-CoA (n-C14:1CoA) [cytosol]

51. Fatty-acid-CoA thioesterase (tetradecenoate) (FACOAE141)
   H2O + Tetradecenoyl-CoA (n-C14:1CoA) -> Coenzyme A + H+ + Tetradecenoate (n-C14:1)  (cytosol)

52. Fatty-acid-CoA ligase (hexadecenoate transport via vectoral Co-A coupling) (FACOAL161t2pp)
   ATP [cytosol] + Coenzyme A [cytosol] + H+ [periplasm] + Hexadecenoate (n-C16:1) [periplasm] -> AMP [cytosol] + H+ [cytosol] + Hexadecenoyl-CoA (n-C16:1CoA) [cytosol] + Diphosphate [cytosol]

53. Fatty-acid-CoA thioesterase (hexadecenoate) (FACOAE161)
   H2O + Hexadecenoyl-CoA (n-C16:1CoA) -> Coenzyme A + H+ + Hexadecenoate (n-C16:1)  (cytosol)

54. Fatty-acid-CoA ligase (octadecenoate transport via vectoral Co-A coupling) (FACOAL181t2pp)
   ATP [cytosol] + Coenzyme A [cytosol] + H+ [periplasm] + Octadecenoate (n-C18:1) [periplasm] -> AMP [cytosol] + H+ [cytosol] + Octadecenoyl-CoA (n-C18:1CoA) [cytosol] + Diphosphate [cytosol]

55. Glucosamine-1-phosphate N-acetyltransferase (G1PACT), EC 2.3.1.157
   Acetyl-CoA + D-Glucosamine 1-phosphate -> N-Acetyl-D-glucosamine 1-phosphate + Coenzyme A + H+  (cytosol)
   Genes: WP_028125319.1

56. UDP-N-acetylglucosamine diphosphorylase (UAGDP), EC 2.7.7.23
   N-Acetyl-D-glucosamine 1-phosphate + H+ + UTP -> Diphosphate + UDP-N-acetyl-D-glucosamine  (cytosol)
   Genes: WP_028125319.1

57. UDP-N-acetylglucosamine 1-carboxyvinyltransferase (UAGCVT), EC 2.5.1.7
   Phosphoenolpyruvate + UDP-N-acetyl-D-glucosamine -> Phosphate + UDP-N-acetyl-3-O-(1-carboxyvinyl)-D-glucosamine  (cytosol)
   Genes: WP_006418728.1 or WP_028125214.1

58. UDP-N-acetylenolpyruvoylglucosamine reductase (UAPGR), EC 1.3.1.98
   H+ + Nicotinamide adenine dinucleotide phosphate - reduced + UDP-N-acetyl-3-O-(1-carboxyvinyl)-D-glucosamine -> Nicotinamide adenine dinucleotide phosphate + UDP-N-acetylmuramate  (cytosol)
   Genes: WP_028124985.1

59. UDP-N-acetylmuramoyl-L-alanine synthetase (UAMAS), EC 6.3.2.8
   L-Alanine + ATP + UDP-N-acetylmuramate -> ADP + H+ + Phosphate + UDP-N-acetylmuramoyl-L-alanine  (cytosol)
   Genes: WP_028124879.1

60. UDP-N-acetylmuramoyl-L-alanyl-D-glutamate synthetase (UAMAGS), EC 6.3.2.9
   ATP + D-Glutamate + UDP-N-acetylmuramoyl-L-alanine -> ADP + H+ + Phosphate + UDP-N-acetylmuramoyl-L-alanyl-D-glutamate  (cytosol)
   Genes: WP_028125218.1

61. UDP-N-acetylmuramoyl-L-alanyl-D-glutamyl-meso-2,6-diaminopimelate synthetase (UAAGDS), EC 6.3.2.13
   Meso-2,6-Diaminoheptanedioate + ATP + UDP-N-acetylmuramoyl-L-alanyl-D-glutamate -> ADP + H+ + Phosphate + UDP-N-acetylmuramoyl-L-alanyl-D-gamma-glutamyl-meso-2,6-diaminopimelate  (cytosol)
   Genes: WP_006418286.1 or WP_006418489.1

62. UTP-glucose-1-phosphate uridylyltransferase (irreversible) (GALUi), EC 2.7.7.9
   D-Glucose 1-phosphate + H+ + UTP -> Diphosphate + UDPglucose  (cytosol)
   Genes: WP_028125504.1

63. UDPglucose 6-dehydrogenase (UDPGD), EC 1.1.1.22
   H2O + 2 Nicotinamide adenine dinucleotide + UDPglucose -> 3 H+ + 2 Nicotinamide adenine dinucleotide - reduced + UDP-D-glucuronate  (cytosol)
   Genes: WP_006418303.1

64. Glutamine-fructose-6-phosphate transaminase (GF6PTA), EC 2.6.1.16
   D-Fructose 6-phosphate + L-Glutamine -> D-Glucosamine 6-phosphate + L-Glutamate  (cytosol)
   Genes: WP_028125645.1

65. Phosphoglucosamine mutase (PGAMT), EC 5.4.2.10
   D-Glucosamine 1-phosphate <-> D-Glucosamine 6-phosphate  (cytosol)
   Genes: WP_028125567.1

66. Glutamate racemase (GLUR), EC 5.1.1.3
   D-Glutamate <-> L-Glutamate  (cytosol)
   Genes: WP_028125243.1

67. Murein D,D-carboxypeptidase (murein5p3p) (periplasm) (MDDCP5ex), EC 3.4.16.4
   H2O + Two linked disacharide pentapeptide and tripeptide murein units (uncrosslinked, middle of chain) -> D-Alanine + Two linked disacharide tetrapeptide and tripeptide murein units (uncrosslinked, middle of chain)  (extracellular space)
   Genes: WP_006418949.1

68. Myo-inositol 1-phosphatase (MI1PP), EC 3.1.3.25
   H2O + 1D-myo-Inositol 1-phosphate -> Myo-Inositol + Phosphate  (cytosol)
   Genes: WP_034907488.1

69. Murein polymerizing transglycosylase (MPTGex)
   2 Undecaprenyl-diphospho-N-acetylmuramoyl-(N-acetylglucosamine)-L-ala-D-glu-meso-2,6-diaminopimeloyl-D-ala-D-ala -> 2 H+ + Two linked disacharide pentapeptide murein units (uncrosslinked, middle of chain) + 2 Undecaprenyl diphosphate  (extracellular space)
   Genes: WP_028125769.1

70. Murein crosslinking transpeptidase 1A:(A2pm->D-ala) (periplasm) (MCTP1Aex)
   Two linked disacharide pentapeptide murein units (uncrosslinked, middle of chain) -> D-Alanine + Two disacharide linked murein units, pentapeptide crosslinked tetrapeptide (A2pm->D-ala) (middle of chain)  (extracellular space)
   Genes: WP_028125769.1

71. Murein D,D-carboxypeptidase (murein5px4p) (periplasm) (MDDCP1ex), EC 3.4.16.4
   H2O + Two disacharide linked murein units, pentapeptide crosslinked tetrapeptide (A2pm->D-ala) (middle of chain) -> D-Alanine + Two disacharide linked murein units, tetrapeptide corsslinked tetrapeptide (A2pm->D-ala) (middle of chain)  (extracellular space)
   Genes: WP_006418949.1

72. Murein crosslinking transpeptidase 1B:(A2pm->A2pm) (periplasm) (MCTP1Bex)
   Two linked disacharide pentapeptide murein units (uncrosslinked, middle of chain) -> D-Alanyl-D-alanine + Two disacharide linked murein units, pentapeptide corsslinked tripeptide (A2pm->A2pm) (middle of chain)  (extracellular space)
   Genes: WP_028125769.1

73. Murein D,D-carboxypeptidase (murein5p5p) (periplasm) (MDDCP3ex), EC 3.4.16.4
   H2O + Two linked disacharide pentapeptide murein units (uncrosslinked, middle of chain) -> D-Alanine + Two linked disacharide pentapeptide and tetrapeptide murein units (uncrosslinked, middle of chain)  (extracellular space)
   Genes: WP_006418949.1

74. Murein D,D-carboxypeptidase (murein5p4p) (periplasm) (MDDCP4ex), EC 3.4.16.4
   H2O + Two linked disacharide pentapeptide and tetrapeptide murein units (uncrosslinked, middle of chain) -> D-Alanine + Two linked disacharide tetrapeptide murein units (uncrosslinked, middle of chain)  (extracellular space)
   Genes: WP_006418949.1

75. Murein polymerizing transglycosylase 2 (three linked units) (MPTG2ex)
   Two linked disacharide pentapeptide murein units (uncrosslinked, middle of chain) + Undecaprenyl-diphospho-N-acetylmuramoyl-(N-acetylglucosamine)-L-ala-D-glu-meso-2,6-diaminopimeloyl-D-ala-D-ala -> H+ + Three linked disacharide pentapeptide murein units (uncrosslinked, middle of chain) + Undecaprenyl diphosphate  (extracellular space)
   Genes: WP_028125769.1

76. Murein crosslinking transpeptidase 1A:(A2pm->D-ala) (periplasm) (MCTP2Aex)
   Three linked disacharide pentapeptide murein units (uncrosslinked, middle of chain) -> 2 D-Alanine + Three disacharide linked murein units (pentapeptide crosslinked tetrapeptide (A2pm->D-ala) tetrapeptide corsslinked tetrapeptide (A2pm->D-ala)) (middle of chain)  (extracellular space)
   Genes: WP_028125769.1

77. Murein D,D-carboxypeptidase (murein5px4px4p) (periplasm) (MDDCP2ex), EC 3.4.16.4
   H2O + Three disacharide linked murein units (pentapeptide crosslinked tetrapeptide (A2pm->D-ala) tetrapeptide corsslinked tetrapeptide (A2pm->D-ala)) (middle of chain) -> D-Alanine + Three disacharide linked murein units (tetrapeptide crosslinked tetrapeptide (A2pm->D-ala) & tetrapeptide corsslinked tetrapeptide (A2pm->D-ala)) (middle of chain)  (extracellular space)
   Genes: WP_006418949.1

78. Undecaprenyl-diphosphatase (periplasm) (UDCPDPex)
   H2O + Undecaprenyl diphosphate -> H+ + Phosphate + Undecaprenyl phosphate  (extracellular space)
   Genes: WP_028125203.1

79. Undecaprenyl-diphosphatase (UDCPDP)
   H2O + Undecaprenyl diphosphate -> H+ + Phosphate + Undecaprenyl phosphate  (cytosol)
   Genes: WP_028125203.1 or WP_028125739.1